Murein Biosynthesis in an organism or community that the file does not name
Subsystem of NP_bin_25_pep (JianfengLiu1/Biohydrogen_GEMs_iMeta), a genome-scale metabolic model of an organism or community that the file does not name. It holds 11 reactions and 7 genes.
The model file names no subsystems; reactions are grouped by the subsystem or pathway that their identifiers have in BiGG, VMH, KEGG or MetaCyc, so a group may be only a fragment of its pathway.

- N-Acetyl-D-mannosamine + H2O + Phosphoenolpyruvate ⇌ N-Acetylneuraminate + Phosphate in the cytosol. N-Acetylneuraminate pyruvate-lyase (EC 2.5.1.56), no gene assigned.
- H2O + Two linked disacharide pentapeptide and tripeptide murein units (uncrosslinked, middle of chain) → D-Alanine + Two linked disacharide tetrapeptide and tripeptide murein units (uncrosslinked, middle of chain) in the periplasm. Murein D,D-carboxypeptidase (murein5p3p) (periplasm) (EC 3.4.16.4), encoded by NP_bin_25_GM001687.
- 2 Undecaprenyl-diphospho-N-acetylmuramoyl-(N-acetylglucosamine)-L-ala-D-glu-meso-2,6-diaminopimeloyl-D-ala-D-ala [cytosol] → 2 H+ [cytosol] + Two linked disacharide pentapeptide murein units (uncrosslinked, middle of chain) [periplasm] + 2 Undecaprenyl diphosphate [cytosol]. Murein polymerizing transglycosylase, encoded by NP_bin_25_GM000597 or NP_bin_25_GM001254 or NP_bin_25_GM001344 or (NP_bin_25_GM000597 and NP_bin_25_GM001250).
- Two linked disacharide pentapeptide murein units (uncrosslinked, middle of chain) → D-Alanine + Two disacharide linked murein units, pentapeptide crosslinked tetrapeptide (A2pm->D-ala) (middle of chain) in the periplasm. Murein crosslinking transpeptidase 1A:(A2pm->D-ala) (periplasm), encoded by NP_bin_25_GM001080 or NP_bin_25_GM001329.
- H2O + Two disacharide linked murein units, pentapeptide crosslinked tetrapeptide (A2pm->D-ala) (middle of chain) → D-Alanine + Two disacharide linked murein units, tetrapeptide corsslinked tetrapeptide (A2pm->D-ala) (middle of chain) in the periplasm. Murein D,D-carboxypeptidase (murein5px4p) (periplasm) (EC 3.4.16.4), encoded by NP_bin_25_GM001687.
- Two linked disacharide pentapeptide murein units (uncrosslinked, middle of chain) → D-Alanyl-D-alanine + Two disacharide linked murein units, pentapeptide corsslinked tripeptide (A2pm->A2pm) (middle of chain) in the periplasm. Murein crosslinking transpeptidase 1B:(A2pm->A2pm) (periplasm), encoded by NP_bin_25_GM001329.
- H2O + Two linked disacharide pentapeptide murein units (uncrosslinked, middle of chain) → D-Alanine + Two linked disacharide pentapeptide and tetrapeptide murein units (uncrosslinked, middle of chain) in the periplasm. Murein D,D-carboxypeptidase (murein5p5p) (periplasm) (EC 3.4.16.4), encoded by NP_bin_25_GM001687.
- H2O + Two linked disacharide pentapeptide and tetrapeptide murein units (uncrosslinked, middle of chain) → D-Alanine + Two linked disacharide tetrapeptide murein units (uncrosslinked, middle of chain) in the periplasm. Murein D,D-carboxypeptidase (murein5p4p) (periplasm) (EC 3.4.16.4), encoded by NP_bin_25_GM001687.
- Two linked disacharide pentapeptide murein units (uncrosslinked, middle of chain) [periplasm] + Undecaprenyl-diphospho-N-acetylmuramoyl-(N-acetylglucosamine)-L-ala-D-glu-meso-2,6-diaminopimeloyl-D-ala-D-ala [cytosol] → H+ [cytosol] + Three linked disacharide pentapeptide murein units (uncrosslinked, middle of chain) [periplasm] + Undecaprenyl diphosphate [cytosol]. Murein polymerizing transglycosylase 2 (three linked units), encoded by NP_bin_25_GM000597 or (NP_bin_25_GM000597 and NP_bin_25_GM001250).
- Three linked disacharide pentapeptide murein units (uncrosslinked, middle of chain) → 2 D-Alanine + Three disacharide linked murein units (pentapeptide crosslinked tetrapeptide (A2pm->D-ala) tetrapeptide corsslinked tetrapeptide (A2pm->D-ala)) (middle of chain) in the periplasm. Murein crosslinking transpeptidase 1A:(A2pm->D-ala) (periplasm), encoded by NP_bin_25_GM001080 or NP_bin_25_GM001329.
- H2O + Three disacharide linked murein units (pentapeptide crosslinked tetrapeptide (A2pm->D-ala) tetrapeptide corsslinked tetrapeptide (A2pm->D-ala)) (middle of chain) → D-Alanine + Three disacharide linked murein units (tetrapeptide crosslinked tetrapeptide (A2pm->D-ala) & tetrapeptide corsslinked tetrapeptide (A2pm->D-ala)) (middle of chain) in the periplasm. Murein D,D-carboxypeptidase (murein5px4px4p) (periplasm) (EC 3.4.16.4), encoded by NP_bin_25_GM001687.

Genes: NP_bin_25_GM001080, NP_bin_25_GM001329, NP_bin_25_GM001687, NP_bin_25_GM000597, NP_bin_25_GM001254, NP_bin_25_GM001344, NP_bin_25_GM001250